Path2Models BMID000000141285: Reactions with no subsystem (part 2 of 7)
Organism: Escherichia coli O9:H4 (strain HS)
976 reactions and 762 genes.

138. MNXR20333_i, EC 4.2.1.17, 4.2.1.74
   H2O + a trans-2-enoyl-CoA ⇌ a (3S)-3-hydroxyacyl-CoA  (intracellular)
   Genes: MetaCyc_GHHI_1467_MONOMER or MetaCyc_GHHI_1473_MONOMER or MetaCyc_GHHI_4444_MONOMER or MetaCyc_GHHI_1474_MONOMER

139. MNXR20609_i, EC 5.1.2.3
   a (3R)-3-hydroxyacyl-CoA ⇌ a (3S)-3-hydroxyacyl-CoA  (intracellular)
   Genes: MetaCyc_GHHI_2478_MONOMER

140. acetyl-CoA:acetoin O-acetyltransferase, EC 2.3.1.190
   H(+) + NADH(2-) + acetyl-CoA(4-) + acetaldehyde ⇌ CoA + acetoin + NAD(+)  (intracellular)
   Genes: MetaCyc_GHHI_2259_MONOMER

141. 4-(phosphonooxy)threonine:NAD oxidoreductase, EC 1.1.1.262
   NADH(2-) + 3-ammonio-2-oxopropyl phosphate(1-) + CO(2) ⇌ 4-(phosphonooxy)-L-threonine + NAD(+)  (intracellular)
   Genes: MetaCyc_GHHI_57_MONOMER

142. MNXR4977_i, EC 1.1.1.58
   H(+) + NADH(2-) + D-tagaturonate ⇌ D-altronate + NAD(+)  (intracellular)
   Genes: MetaCyc_GHHI_1594_MONOMER

143. MNXR20352_i, EC 1.18.1.3
   H(+) + 2 a reduced [2Fe-2S] ferredoxin + NAD(+) ⇌ NADH(2-) + 2 an oxidized [2Fe-2S] ferredoxin  (intracellular)
   Genes: MetaCyc_GHHI_2677_MONOMER

144. MNXR22092_i, EC 1.18.1.3
   H(+) + a reduced 2[4Fe-4s] ferredoxin + NAD(+) ⇌ NADH(2-) + an oxidized 2[4Fe-4s] ferredoxin  (intracellular)
   Genes: MetaCyc_GHHI_2677_MONOMER

145. Hydrogen:NAD+ oxidoreductase, EC 1.12.1.2, 1.8.1.15
   H(+) + NADH(2-) ⇌ NAD(+) + H2  (intracellular)
   Genes: MetaCyc_GHHI_1075_MONOMER or MetaCyc_GHHI_1076_MONOMER or MetaCyc_GHHI_2600_MONOMER or MetaCyc_GHHI_3167_MONOMER or MetaCyc_GHHI_3168_MONOMER

146. hydrogen:NADP+ oxidoreductase, EC 1.12.1.2, 1.12.1.3
   H(+) + NADPH ⇌ NADP(+) + H2  (intracellular)
   Genes: MetaCyc_GHHI_1075_MONOMER or MetaCyc_GHHI_1076_MONOMER or MetaCyc_GHHI_2600_MONOMER or MetaCyc_GHHI_3167_MONOMER or MetaCyc_GHHI_3168_MONOMER

147. MNXR63898_i, EC 1.12.99.6
   2 H(+) + H2 + a menaquinone ⇌ 2 H(+) + a menaquinol  (intracellular)
   Genes: MetaCyc_GHHI_1075_MONOMER or MetaCyc_GHHI_1076_MONOMER or MetaCyc_GHHI_1172_MONOMER or MetaCyc_GHHI_1741_MONOMER or MetaCyc_GHHI_2065_MONOMER or MetaCyc_GHHI_2600_MONOMER or MetaCyc_GHHI_3167_MONOMER or MetaCyc_GHHI_3168_MONOMER or MetaCyc_GHHI_1074_MONOMER or MetaCyc_GHHI_3166_MONOMER or MetaCyc_GHHI_3169_MONOMER

148. MNXR52452_i, EC 1.1.5.4
   a menaquinol + oxaloacetate ⇌ a menaquinone + (S)-malate  (intracellular)

149. MNXR52032_i, EC 1.8.5.3
   H2O + dimethyl sulfide + a menaquinone ⇌ a menaquinol + dimethyl sulfoxide  (intracellular)
   Genes: MetaCyc_GHHI_995_MONOMER or MetaCyc_GHHI_1652_MONOMER

150. MNXR63934_i, EC 1.3.5.3
   protoporphyrinogen(2-) + 3 a menaquinone ⇌ 3 a menaquinol + Protoporphyrin  (intracellular)
   Genes: MetaCyc_GHHI_4066_MONOMER

151. MNXR52426_i, EC 1.7.5.1
   2 H(+) + nitrite + H2O + a menaquinone ⇌ 2 H(+) + nitrate + a menaquinol  (intracellular)
   Genes: MetaCyc_GHHI_1542_MONOMER

152. MNXR52112_i, EC 1.3.5.4
   succinate(2-) + a menaquinone ⇌ a menaquinol + fumarate(2-)  (intracellular)
   Genes: MetaCyc_GHHI_4387_MONOMER or MetaCyc_GHHI_4388_MONOMER

153. MNXR62553_i, EC 1.7.5.2
   H2O + dinitrogen oxide + a menaquinone ⇌ 2 nitric oxide + a menaquinol  (intracellular)
   Genes: MetaCyc_GHHI_2832_MONOMER

154. MNXR52433_i, EC 1.7.2.3
   H2O + trimethylamine + a menaquinone ⇌ H(+) + a menaquinol + trimethylamine N-oxide  (intracellular)
   Genes: MetaCyc_GHHI_3748_MONOMER or MetaCyc_GHHI_1101_MONOMER or MetaCyc_GHHI_1959_MONOMER or MetaCyc_GHHI_1960_MONOMER

155. MNXR61472_i, EC 1.7.2.3
   H2O + 2 ferricytochrome c + trimethylamine ⇌ 2 H(+) + 2 a reduced c-type cytochrome + trimethylamine N-oxide  (intracellular)
   Genes: MetaCyc_GHHI_1101_MONOMER or MetaCyc_GHHI_1959_MONOMER or MetaCyc_GHHI_1960_MONOMER

156. MNXR61915_i, EC 1.11.1.5
   2 H2O + 2 ferricytochrome c ⇌ 2 a reduced c-type cytochrome + hydrogen peroxide  (intracellular)
   Genes: MetaCyc_GHHI_3718_MONOMER

157. MNXR61471_i, EC 1.7.2.2
   7 H(+) + nitrite + 6 a reduced c-type cytochrome ⇌ NH4(+) + 2 H2O + 6 ferricytochrome c  (intracellular)
   Genes: MetaCyc_GHHI_4307_MONOMER or MetaCyc_GHHI_4308_MONOMER or MetaCyc_GHHI_4309_MONOMER

158. MNXR63083_i, EC 1.7.2.-
   3 H(+) + a reduced c-type cytochrome + nitric oxide ⇌ ferricytochrome c + hydroxylamine  (intracellular)

159. MNXR62554_i, EC 1.7.2.4
   H2O + 2 ferricytochrome c + dinitrogen ⇌ 2 H(+) + 2 a reduced c-type cytochrome + dinitrogen oxide  (intracellular)

160. MNXR62051_i, EC 1.7.2.1
   H2O + nitric oxide + ferricytochrome c ⇌ 2 H(+) + nitrite + a reduced c-type cytochrome  (intracellular)

161. MNXR61999_i, EC 1.1.2.3
   (S)-lactate + 2 ferricytochrome c ⇌ 2 a reduced c-type cytochrome + pyruvate  (intracellular)
   Genes: MetaCyc_GHHI_3812_MONOMER

162. MNXR62050_i, EC 1.7.2.5
   H2O + 2 ferricytochrome c + dinitrogen oxide ⇌ 2 H(+) + 2 a reduced c-type cytochrome + 2 nitric oxide  (intracellular)
   Genes: MetaCyc_GHHI_2831_MONOMER or MetaCyc_GHHI_2832_MONOMER

163. nitric oxide, NADPH2:oxygen oxidoreductase, EC 1.14.12.17
   H(+) + 2 nitrate + NADP(+) ⇌ 2 nitric oxide + 2 dioxygen + NADPH  (intracellular)
   Genes: MetaCyc_GHHI_2689_MONOMER

164. MNXR22275_i, EC 1.7.9.-
   H2O + 2 an oxidized pseudoazurin + dinitrogen oxide ⇌ 2 H(+) + a reduced pseudoazurin + 2 nitric oxide  (intracellular)
   Genes: MetaCyc_GHHI_2832_MONOMER

165. MNXR24167_i
   2 H(+) + menadione + 2 superoxide ⇌ menadiol + 2 dioxygen  (intracellular)
   Genes: MetaCyc_GHHI_3198_MONOMER

166. MNXR22261_i, EC 1.4.3.19
   H(+) + 2-iminoacetate + hydrogen peroxide ⇌ glycine + dioxygen  (intracellular)

167. MNXR61836_i, EC 2.3.1.37
   H(+) + glycine + succinyl-CoA ⇌ CoA + CO(2) + 5-aminolevulinate  (intracellular)
   Genes: MetaCyc_GHHI_3824_MONOMER

168. MNXR7076_i, EC 4.1.1.68
   H(+) + (3E)-5-oxopent-3-ene-1,2,5-tricarboxylate ⇌ CO(2) + 2-oxohept-3-enedioate  (intracellular)
   Genes: MetaCyc_GHHI_4575_MONOMER

169. MNXR11510_i, EC 6.3.4.6
   2 H(+) + urea-1-carboxylate + ADP + phosphate ⇌ urea + CO(2) + H2O + ATP  (intracellular)

170. MNXR22886_i, EC 4.1.1.72
   H(+) + 3-methyl-2-oxobutanoate ⇌ CO(2) + isobutyraldehyde  (intracellular)

171. MNXR22890_i, EC 1.1.1.1
   H(+) + NADH(2-) + isobutyraldehyde ⇌ isobutanol + NAD(+)  (intracellular)
   Genes: MetaCyc_GHHI_1554_MONOMER or MetaCyc_GHHI_3181_MONOMER or MetaCyc_GHHI_419_MONOMER or MetaCyc_GHHI_1341_MONOMER or MetaCyc_GHHI_3790_MONOMER

172. MNXR23953_i, EC 1.3.1.9
   H(+) + NADH(2-) + a trans tetradec-2-enoyl-[acp] ⇌ a myristoyl-[acp] + NAD(+)  (intracellular)
   Genes: MetaCyc_GHHI_1392_MONOMER

173. MNXR37201_i, EC 2.3.1.-
   holo-[acyl-carrier protein] + Kdo2-lipid A(6-) ⇌ (KDO)2-(lauroyl)-lipid IVA + a myristoyl-[acp]  (intracellular)
   Genes: MetaCyc_GHHI_1940_MONOMER

174. MNXR37202_i, EC 2.3.1.-
   (KDO)2-(palmitoleoyl-myristoyl)-lipid A + holo-[acyl-carrier protein] ⇌ a myristoyl-[acp] + (KDO)2-(palmitoleoyl)-lipid IVA  (intracellular)
   Genes: MetaCyc_GHHI_1940_MONOMER

175. MNXR63797_i, EC 2.3.1.41
   H(+) + a myristoyl-[acp] + malonyl-CoA ⇌ CoA + CO(2) + a 3-oxo-palmitoyl-[acp]  (intracellular)
   Genes: MetaCyc_GHHI_1206_MONOMER or MetaCyc_GHHI_1210_MONOMER or MetaCyc_GHHI_2460_MONOMER

176. MNXR37885_i, EC 2.3.1.41
   CO(2) + a 3-oxo-palmitoyl-[acp] + holo-[acyl-carrier protein] ⇌ a myristoyl-[acp] + a malonyl-[acp]  (intracellular)
   Genes: MetaCyc_GHHI_1206_MONOMER or MetaCyc_GHHI_1210_MONOMER or MetaCyc_GHHI_2460_MONOMER

177. MNXR62388_i, EC 2.3.1.180
   a 3-oxo-glutaryl-[acp] methyl ester + CoA + CO(2) ⇌ a malonyl-[acp] + malonyl-CoA methyl ester  (intracellular)

178. MNXR37413_i, EC 2.3.1.41
   a 3-oxo-pimelyl-[acp] methyl ester + CO(2) + holo-[acyl-carrier protein] ⇌ a glutaryl-[acp] methyl ester + a malonyl-[acp]  (intracellular)
   Genes: MetaCyc_GHHI_1206_MONOMER or MetaCyc_GHHI_1210_MONOMER or MetaCyc_GHHI_2460_MONOMER

179. MNXR21508_i, EC 1.3.1.10
   H(+) + an enoylglutaryl-[acp] methyl ester + NADPH ⇌ a glutaryl-[acp] methyl ester + NADP(+)  (intracellular)

180. MNXR1262_i
   H(+) + cobalt-precorrin-6A + NADPH ⇌ cobalt-precorrin-6B + NADP(+)  (intracellular)

181. MNXR17541_i, EC 2.1.1.-
   H(+) + S-adenosyl-L-homocysteine + cobalt-precorrin-7 ⇌ S-adenosyl-L-methionine + cobalt-precorrin-6B  (intracellular)

182. MNXR9218_i, EC 2.1.1.195
   2 H(+) + S-adenosyl-L-homocysteine + cobalt-precorrin-6A ⇌ S-adenosyl-L-methionine + cobalt-precorrin-5B  (intracellular)

183. MNXR9226_i, EC 3.7.1.12
   H2O + cobalt-precorrin-5A ⇌ H(+) + cobalt-precorrin-5B + acetaldehyde  (intracellular)

184. MNXR62271_i, EC 1.1.5.5
   ethanol + L-glutamine residue ⇌ an ubiquinol + acetaldehyde  (intracellular)
   Genes: MetaCyc_GHHI_1554_MONOMER or MetaCyc_GHHI_3181_MONOMER

185. MNXR63900_i, EC 1.1.5.3
   L-glutamine residue + sn-glycerol 3-phosphate(2-) ⇌ an ubiquinol + glycerone phosphate  (intracellular)

186. MNXR63948_i, EC 1.3.5.2, 1.3.99.11
   (S)-dihydroorotate + L-glutamine residue ⇌ an ubiquinol + orotate  (intracellular)
   Genes: MetaCyc_GHHI_1048_MONOMER

187. MNXR62587_i, EC 1.10.3.10, 1.10.3.11
   5 H(+) + 2 H2O + 2 L-glutamine residue ⇌ 5 H(+) + 2 an ubiquinol + dioxygen  (intracellular)
   Genes: MetaCyc_GHHI_781_MONOMER or MetaCyc_GHHI_782_MONOMER or MetaCyc_GHHI_1080_MONOMER or MetaCyc_GHHI_1081_MONOMER

188. MNXR21696_i, EC 2.1.1.64
   H(+) + an ubiquinol + S-adenosyl-L-homocysteine ⇌ S-adenosyl-L-methionine + a demethylated ubiquinol  (intracellular)
   Genes: MetaCyc_GHHI_2359_MONOMER

189. MNXR37817_i, EC 2.1.1.133
   S-adenosyl-L-homocysteine + cobalt-precorrin-5A ⇌ S-adenosyl-L-methionine + cobalt-precorrin-4  (intracellular)

190. MNXR37816_i, EC 2.1.1.131
   H(+) + S-adenosyl-L-methionine + cobalt-precorrin-3 ⇌ S-adenosyl-L-homocysteine + cobalt-precorrin-4  (intracellular)

191. MNXR37815_i, EC 2.1.1.151
   H(+) + S-adenosyl-L-homocysteine + cobalt-precorrin-3 ⇌ S-adenosyl-L-methionine + cobalt-precorrin-2  (intracellular)

192. R02961, EC 2.1.1.72
   H(+) + DNA-6-Methyl-Amino-Purines + S-adenosyl-L-homocysteine ⇌ DNA-Adenines + S-adenosyl-L-methionine  (intracellular)
   Genes: MetaCyc_GHHI_911_MONOMER or MetaCyc_GHHI_3579_MONOMER

193. S-Adenosyl-L-methionine:unsaturated-phospholipid methyltransferase (cyclizing), EC 2.1.1.79
   H(+) + S-adenosyl-L-homocysteine + a phospholipid cyclopropane fatty acid ⇌ a phospholipid olefinic fatty acid + S-adenosyl-L-methionine  (intracellular)
   Genes: MetaCyc_GHHI_1731_MONOMER

194. MNXR24277_i
   S-adenosyl-L-homocysteine + a methylated ribosomal protein L11 ⇌ S-adenosyl-L-methionine + a non-methylated ribosomal protein L11  (intracellular)
   Genes: MetaCyc_GHHI_3447_MONOMER

195. MNXR19361_i, EC 2.1.1.77
   H(+) + S-adenosyl-L-homocysteine + a protein L-β-isoaspartate α-methyl ester ⇌ S-adenosyl-L-methionine + a [protein]-L-β-isoaspartate  (intracellular)
   Genes: MetaCyc_GHHI_2866_MONOMER

196. MNXR49917_i, EC 1.97.1.4
   S-adenosyl-L-methionine + a reduced flavodoxin + a [formate C acetyltransferase]-glycine ⇌ a [formate C acetyltransferase]-glycin -2-yl radical + a flavodoxin semiquinone + 5'-deoxyadenosine + L-methionine zwitterion  (intracellular)
   Genes: MetaCyc_GHHI_1003_MONOMER or MetaCyc_GHHI_4482_MONOMER

197. MNXR57577_i, EC 4.1.99.17
   3 H(+) + 5'-deoxyadenosine + formate + L-methionine zwitterion + 4-amino-2-methyl-5-phosphonatomethylpyrimidine(2-) + carbon monoxide ⇌ S-adenosyl-L-methionine + 5-amino-1-(5-phosphonato-D-ribosyl)imidazol-3-ium  (intracellular)
   Genes: MetaCyc_GHHI_4222_MONOMER

198. MNXR57392_i, EC 2.1.1.178
   H(+) + 5-methylcytosine1407 in 16S rRNA + S-adenosyl-L-homocysteine ⇌ cytosine1407 in 16S rRNA + S-adenosyl-L-methionine  (intracellular)
   Genes: MetaCyc_GHHI_1916_MONOMER

199. S-adenosyl-L-methionine:(E)-prop-1-ene-1,2,3-tricarboxylate 2'-O-methyltransferase, EC 2.1.1.144
   trans-aconitate(3-) + S-adenosyl-L-methionine ⇌ S-adenosyl-L-homocysteine + (2E)-3-(methoxycarbonyl)pent-2-enedioate(2-)  (intracellular)
   Genes: MetaCyc_GHHI_1592_MONOMER

200. MNXR64212_i, EC 2.1.1.35
   H(+) + S-adenosyl-L-homocysteine + a tRNA containing 5-methyluridine54 ⇌ S-adenosyl-L-methionine + a tRNA uridine54  (intracellular)
   Genes: MetaCyc_GHHI_4192_MONOMER

201. S-adenosyl-L-methionine:fluoride adenosyltransferase, EC 2.5.1.63
   5'-deoxy-5'-fluoroadenosine + L-methionine zwitterion ⇌ S-adenosyl-L-methionine + fluoride  (intracellular)

202. MNXR24845_i, EC 2.1.1.33
   S-adenosyl-L-homocysteine + N7-methylguanine46 in tRNA ⇌ guanine46 in tRNA + S-adenosyl-L-methionine  (intracellular)
   Genes: MetaCyc_GHHI_3112_MONOMER

203. MNXR62389_i, EC 2.1.1.197
   S-adenosyl-L-homocysteine + malonyl-CoA methyl ester ⇌ S-adenosyl-L-methionine + malonyl-CoA  (intracellular)

204. MNXR61852_i, EC 6.4.1.2
   H(+) + ADP + phosphate + malonyl-CoA ⇌ acetyl-CoA(4-) + ATP + bicarbonate  (intracellular)
   Genes: MetaCyc_GHHI_3443_MONOMER or MetaCyc_GHHI_187_MONOMER or MetaCyc_GHHI_2453_MONOMER or MetaCyc_GHHI_3444_MONOMER

205. R07641, EC 6.3.4.16, 6.3.5.5
   2 H(+) + carbamoyl phosphate(2-) + 2 ADP + phosphate ⇌ NH4(+) + 2 ATP + bicarbonate  (intracellular)
   Genes: MetaCyc_GHHI_34_MONOMER or MetaCyc_GHHI_35_MONOMER

206. MNXR6776_i, EC 4.1.1.31
   oxaloacetate + phosphate ⇌ bicarbonate + phosphoenolpyruvate  (intracellular)
   Genes: MetaCyc_GHHI_4182_MONOMER

207. MNXR20175_i, EC 6.3.4.14
   H(+) + a carboxylated-biotinylated [BCCP dimer] + ADP + phosphate ⇌ ATP + bicarbonate + a biotinylated [BCCP dimer]  (intracellular)

208. Cyanate aminohydrolase, EC 4.2.1.104
   H(+) + 2 CO(2) + NH4(+) ⇌ 3 H(+) + isocyanic acid + bicarbonate  (intracellular)
   Genes: MetaCyc_GHHI_403_MONOMER

209. MNXR63875_i, EC 6.4.1.2
   a biotinylated [BCCP dimer] + malonyl-CoA ⇌ a carboxylated-biotinylated [BCCP dimer] + acetyl-CoA(4-)  (intracellular)
   Genes: MetaCyc_GHHI_187_MONOMER or MetaCyc_GHHI_2453_MONOMER or MetaCyc_GHHI_3444_MONOMER

210. MNXR19372_i, EC 2.3.1.128
   CoA + a ribosomal protein-N-acetyl-L-alanine ⇌ acetyl-CoA(4-) + a ribosomal protein-L-alanine  (intracellular)
   Genes: MetaCyc_GHHI_1181_MONOMER or MetaCyc_GHHI_4598_MONOMER

211. MNXR1597_i, EC 2.3.1.57, 2.6.1.29
   H(+) + CoA + N(1)-acetylsperminium(3+) ⇌ acetyl-CoA(4-) + spermine(4+)  (intracellular)
   Genes: MetaCyc_GHHI_1647_MONOMER

212. MNXR20296_i, EC 2.3.1.57
   H(+) + CoA + Aliphatic-N-Acetyl-Diamines ⇌ an aliphatic α,ω-diamine + acetyl-CoA(4-)  (intracellular)
   Genes: MetaCyc_GHHI_1647_MONOMER

213. MNXR4886_i, EC 2.3.1.57
   H(+) + CoA + N(1)-acetylspermidine ⇌ spermidine(3+) + acetyl-CoA(4-)  (intracellular)

214. Acetyl-CoA:N-hydroxyarylamine O-acetyltransferase, EC 2.3.1.118
   CoA + N-acetoxyarylamine ⇌ an N-hydroxy-arylamine + acetyl-CoA(4-)  (intracellular)
   Genes: MetaCyc_GHHI_1539_MONOMER

215. MNXR63950_i, EC 2.3.1.16, 2.3.1.n11
   CoA + 3-oxo-5,6-dehydrosuberyl-CoA ⇌ acetyl-CoA(4-) + 2,3-dehydroadipyl-CoA  (intracellular)
   Genes: MetaCyc_GHHI_1477_MONOMER

216. MNXR63951_i, EC 4.2.1.17
   H2O + 2,3-dehydroadipyl-CoA ⇌ 3-hydroxyadipyl-CoA  (intracellular)
   Genes: MetaCyc_GHHI_1467_MONOMER or MetaCyc_GHHI_1473_MONOMER or MetaCyc_GHHI_4444_MONOMER or MetaCyc_GHHI_1474_MONOMER

217. MNXR63213_i, EC 2.3.1.174
   CoA + 3-oxoadipyl-CoA(5-) ⇌ acetyl-CoA(4-) + succinyl-CoA  (intracellular)
   Genes: MetaCyc_GHHI_1477_MONOMER

218. MNXR64155_i, EC 2.8.3.5
   acetoacetate + succinyl-CoA ⇌ succinate(2-) + acetoacetyl-CoA  (intracellular)
   Genes: MetaCyc_GHHI_2350_MONOMER

219. MNXR62429_i, EC 1.1.1.35
   H(+) + NADH(2-) + acetoacetyl-CoA ⇌ (S)-3-hydroxybutanoyl-CoA(4-) + NAD(+)  (intracellular)
   Genes: MetaCyc_GHHI_1475_MONOMER

220. MNXR23934_i, EC 1.3.1.9
   H(+) + NADH(2-) + a trans-octadec-2-enoyl-[acp] ⇌ a stearoyl-[acp] + NAD(+)  (intracellular)
   Genes: MetaCyc_GHHI_1392_MONOMER

221. MNXR63775_i, EC 3.1.2.14
   H2O + a stearoyl-[acp] ⇌ H(+) + stearate + holo-[acyl-carrier protein]  (intracellular)

222. acyl-ACP:sn-glycerol-3-phosphate 1-O-acyltransferase, EC 2.3.1.15
   sn-glycerol 3-phosphate(2-) + acyl-[acyl-carrier protein] ⇌ 1-acyl-sn-glycerol 3-phosphate + holo-[acyl-carrier protein]  (intracellular)
   Genes: MetaCyc_GHHI_1205_MONOMER or MetaCyc_GHHI_3229_MONOMER or MetaCyc_GHHI_4274_MONOMER

223. MNXR63931_i, EC 2.3.1.51
   a 1,2-diacylglycerol-3-phosphate + holo-[acyl-carrier protein] ⇌ 1-acyl-sn-glycerol 3-phosphate + a 2,3,4-saturated fatty acyl-[acp]  (intracellular)
   Genes: MetaCyc_GHHI_3187_MONOMER

224. acyl-ACP:1-acyl-sn-glycerol-3-phosphate 2-O-acyltransferase, EC 2.3.1.51
   a 1,2-diacylglycerol-3-phosphate + holo-[acyl-carrier protein] ⇌ 1-acyl-sn-glycerol 3-phosphate + acyl-[acyl-carrier protein]  (intracellular)
   Genes: MetaCyc_GHHI_3187_MONOMER

225. acyl-[acyl-carrier-protein]:NAD+ oxidoreductase, EC 1.3.1.9
   H(+) + NADH(2-) + a trans-2-enoyl-[acyl-carrier protein] ⇌ NAD(+) + acyl-[acyl-carrier protein]  (intracellular)
   Genes: MetaCyc_GHHI_1392_MONOMER

226. RXN-13835
   acyl-[acyl-carrier protein] + a reduced flavodoxin + dioxygen ⇌ a 7-hydroxy-long-chain acyl-[acp]: + an oxidized flavodoxin + H2O  (intracellular)

227. MNXR24365_i
   H2O + dATP + an oxidized flavodoxin ⇌ ATP + a reduced flavodoxin  (intracellular)

228. MNXR20356_i, EC 1.18.1.2
   H(+) + an oxidized flavodoxin + NADPH ⇌ a reduced flavodoxin + NADP(+)  (intracellular)
   Genes: MetaCyc_GHHI_4147_MONOMER

229. RXN-13837
   7-oxoheptanoyl-[acyl-carrier-protein]: + an oxidized flavodoxin + H2O ⇌ a pimelyl-[acp] + a reduced flavodoxin + H(+)  (intracellular)

230. RXN-13834
   acyl-[acyl-carrier protein] + 2 a reduced flavodoxin + 3 dioxygen ⇌ a pimelyl-[acp] + an n-alkanal + 2 an oxidized flavodoxin + 3 H2O + H(+)  (intracellular)

231. MNXR37414_i, EC 2.3.1.47
   H(+) + a pimelyl-[acp] + L-alanine zwitterion ⇌ 8-amino-7-oxononanoic acid zwitterion + CO(2) + holo-[acyl-carrier protein]  (intracellular)
   Genes: MetaCyc_GHHI_825_MONOMER

232. MNXR38007_i, EC 2.3.1.51
   1-palmitoyl-sn-glycerol 3-phosphate + a palmitoyl-[acp] ⇌ dipalmitoyl phosphatidate + holo-[acyl-carrier protein]  (intracellular)
   Genes: MetaCyc_GHHI_3187_MONOMER

233. MNXR37887_i, EC 3.1.2.14
   H2O + a palmitoyl-[acp] ⇌ H(+) + palmitate + holo-[acyl-carrier protein]  (intracellular)

234. MNXR37224_i, EC 2.3.1.-
   (KDO)2-(palmitoleoyl)-lipid IVA + holo-[acyl-carrier protein] ⇌ a palmitoleoyl-[acp] + (KDO)2-lipid IVA  (intracellular)

235. MNXR36778_i, EC 2.3.1.179
   a 3-oxo-cis-vaccenoyl-[acp] + CO(2) + holo-[acyl-carrier protein] ⇌ a palmitoleoyl-[acp] + a malonyl-[acp]  (intracellular)

236. MNXR37888_i, EC 3.1.2.14
   H2O + a palmitoleoyl-[acp] ⇌ H(+) + holo-[acyl-carrier protein] + palmitoleate  (intracellular)

237. MNXR64084_i, EC 2.3.1.41
   a cis-delta15-C34:1-[acp] + a malonyl-[acp] ⇌ a cis-delta17-3-oxo-C36:1-[acp] + CO(2) + holo-[acyl-carrier protein]  (intracellular)
   Genes: MetaCyc_GHHI_1206_MONOMER or MetaCyc_GHHI_1210_MONOMER or MetaCyc_GHHI_2460_MONOMER

238. MNXR64086_i, EC 1.1.1.100
   H(+) + a cis-delta17-3-oxo-C36:1-[acp] + NADPH ⇌ a cis-delta17-3-hydroxyC36:1-[acp] + NADP(+)  (intracellular)

239. protein-dithiol:NADP+ oxidoreductase, EC 1.8.1.8
   H(+) + [protein]-disulfide + NADPH ⇌ [protein]-dithiol + NADP(+)  (intracellular)
   Genes: MetaCyc_GHHI_4369_MONOMER

240. primary_alcohol:NADP+ oxidoreductase, EC 1.1.1.2, 1.1.1.71
   H(+) + aldehyde + NADPH ⇌ NADP(+) + a primary alcohol  (intracellular)
   Genes: MetaCyc_GHHI_1554_MONOMER or MetaCyc_GHHI_3181_MONOMER

241. Carboxylic-ester hydrolase, EC 3.1.1.1
   H(+) + fatty acid anion + a primary alcohol ⇌ carboxylic ester + H2O  (intracellular)
   Genes: MetaCyc_GHHI_3605_MONOMER

242. MNXR61891_i, EC 3.2.1.31
   acceptor beta-D-glucuronoside + H2O ⇌ a primary alcohol + D-glucuronate  (intracellular)
   Genes: MetaCyc_GHHI_1682_MONOMER

243. alcohol:azurin oxidoreductase, EC 1.1.9.1
   a primary alcohol + an oxidized azurin ⇌ aldehyde + a reduced azurin  (intracellular)
   Genes: MetaCyc_GHHI_1554_MONOMER or MetaCyc_GHHI_3181_MONOMER

244. MNXR37386_i, EC 1.1.2.7
   2 an oxidized cytochrome cL + a primary alcohol ⇌ 2 a reduced cytochrome cL + aldehyde  (intracellular)
   Genes: MetaCyc_GHHI_1554_MONOMER or MetaCyc_GHHI_3181_MONOMER

245. MNXR37387_i, EC 1.1.2.8
   a primary alcohol + 2 an oxidized cytochrome c550 ⇌ aldehyde + 2 a reduced cytochrome c550  (intracellular)
   Genes: MetaCyc_GHHI_1554_MONOMER or MetaCyc_GHHI_3181_MONOMER

246. MNXR63782_i, EC 1.4.3.4
   H2O + dioxygen + monoamine ⇌ hydrogen peroxide + aldehyde + an alkylamine  (intracellular)
   Genes: MetaCyc_GHHI_1466_MONOMER

247. aldehyde:NADP+ oxidoreductase, EC 1.2.1.4, 1.2.1.5
   H2O + aldehyde + NADP(+) ⇌ 2 H(+) + NADPH + fatty acid anion  (intracellular)
   Genes: MetaCyc_GHHI_1467_MONOMER or MetaCyc_GHHI_3789_MONOMER

248. Acyl-CoA hydrolase, EC 3.1.2.18, 3.1.2.19, 3.1.2.20
   H2O + acyl-CoA ⇌ H(+) + CoA + fatty acid anion  (intracellular)
   Genes: MetaCyc_GHHI_526_MONOMER

249. MNXR61450_i, EC 1.11.1.15
   [protein]-disulfide + H2O + a primary alcohol ⇌ alkyl hydroperoxide + 2 peptidyl-cysteine  (intracellular)
   Genes: MetaCyc_GHHI_654_MONOMER or MetaCyc_GHHI_655_MONOMER or MetaCyc_GHHI_1558_MONOMER or MetaCyc_GHHI_2595_MONOMER

250. MNXR63926_i, EC 1.11.1.15
   thioredoxin + alkyl hydroperoxide ⇌ thioredoxin disulfide + H2O + a primary alcohol  (intracellular)
   Genes: MetaCyc_GHHI_1430_MONOMER or MetaCyc_GHHI_654_MONOMER or MetaCyc_GHHI_655_MONOMER or MetaCyc_GHHI_1558_MONOMER or MetaCyc_GHHI_2595_MONOMER

251. Acetic-ester acetylhydrolase, EC 3.1.1.6
   H2O + acetyl ester ⇌ H(+) + acetate + a primary alcohol  (intracellular)
   Genes: MetaCyc_GHHI_551_MONOMER

252. phosphate-monoester phosphohydrolase, EC 3.1.3.1, 3.1.3.2
   a primary alcohol + phosphate ⇌ phosphate monoester (0) + H2O  (intracellular)
   Genes: MetaCyc_GHHI_2876_MONOMER or MetaCyc_GHHI_448_MONOMER

253. Glycerophosphodiester glycerophosphohydrolase, EC 3.1.4.46
   H2O + glycerol 1-phosphodiester ⇌ H(+) + sn-glycerol 3-phosphate(2-) + a primary alcohol  (intracellular)
   Genes: MetaCyc_GHHI_2366_MONOMER or MetaCyc_GHHI_3643_MONOMER

254. MNXR55516_i, EC 1.1.5.3, 1.1.99.5
   Ubiquinone-8 + sn-glycerol 3-phosphate(2-) ⇌ ubiquinol-8 + glycerone phosphate  (intracellular)
   Genes: MetaCyc_GHHI_2369_MONOMER or MetaCyc_GHHI_2370_MONOMER or MetaCyc_GHHI_2371_MONOMER or MetaCyc_GHHI_3619_MONOMER

255. MNXR49865_i, EC 1.1.5.3
   glycerone phosphate + an electron-transfer-related quinol ⇌ an electron-transfer-related quinone + sn-glycerol 3-phosphate(2-)  (intracellular)
   Genes: MetaCyc_GHHI_2369_MONOMER or MetaCyc_GHHI_2370_MONOMER or MetaCyc_GHHI_2371_MONOMER or MetaCyc_GHHI_3619_MONOMER

256. MNXR49244_i, EC 1.1.5.-
   pyruvate + an electron-transfer-related quinol ⇌ an electron-transfer-related quinone + (R)-lactate  (intracellular)
   Genes: MetaCyc_GHHI_2255_MONOMER

257. MNXR62064_i, EC 2.7.8.20
   an MDO-6-(glycerophospho)-D-glucose + 1,2-diacyl-sn-glycerol ⇌ an MDO-O-glucose + sn-glycerol 3-phosphate(2-)  (intracellular)
   Genes: MetaCyc_GHHI_4582_MONOMER

258. MNXR63889_i
   H(+) + ADP + 3-(3-sn-phosphatidyl)-sn-glycerol 1-phosphate ⇌ ATP + sn-glycerol 3-phosphate(2-)  (intracellular)
   Genes: MetaCyc_GHHI_2212_MONOMER

259. RXN-13805
   hexadecanedioyl-CoA: C37H60N7O19P3S + sn-glycerol 3-phosphate(2-) ⇌ CoA + 1-C16:0-DCA-2-LPA: C19H35O9P  (intracellular)
   Genes: MetaCyc_GHHI_1205_MONOMER or MetaCyc_GHHI_3229_MONOMER

260. MNXR63856_i
   sn-glycerol 1-phosphate(2-) + a diacylglycerol prolipoprotein ⇌ a prolipoprotein + sn-glycerol 3-phosphate(2-)  (intracellular)
   Genes: MetaCyc_GHHI_2960_MONOMER

261. MNXR61799_i, EC 3.4.23.36
   a prolipoprotein + H2O ⇌ a cleaved lipoprotein signal peptide + lipoprotein  (intracellular)
   Genes: MetaCyc_GHHI_28_MONOMER

262. MNXR21689_i
   fluoroacetaldehyde + glycerone phosphate ⇌ 5-fluoro-5-deoxy-d-ribulose-1-phosphate  (intracellular)

263. MNXR21688_i, EC 5.3.1.-
   5-fluoro-5-deoxy-D-ribose-1-phosphate ⇌ 5-fluoro-5-deoxy-d-ribulose-1-phosphate  (intracellular)

264. Phosphoenolpyruvate:glycerone phosphotransferase, EC 2.7.1.121
   pyruvate + glycerone phosphate ⇌ glycerone + phosphoenolpyruvate  (intracellular)
   Genes: MetaCyc_GHHI_1294_MONOMER or MetaCyc_GHHI_1296_MONOMER

265. MNXR37937_i, EC 4.1.2.-
   glycerone + D-glyceraldehyde 3-phosphate ⇌ beta-D-fructofuranose 6-phosphate(2-)  (intracellular)
   Genes: MetaCyc_GHHI_878_MONOMER or MetaCyc_GHHI_4173_MONOMER

266. MNXR37417_i, EC 2.7.1.4
   H(+) + ADP + beta-D-fructofuranose 6-phosphate(2-) ⇌ keto-D-fructose + ATP  (intracellular)
   Genes: MetaCyc_GHHI_459_MONOMER

267. MNXR24215_i, EC 3.1.3.-
   H2O + D-fructofuranose 1-phosphate(2-) ⇌ keto-D-fructose + phosphate  (intracellular)
   Genes: MetaCyc_GHHI_2811_MONOMER

268. MNXR61613_i, EC 2.7.3.9
   pyruvate + 3'-phospho-L-histidine ⇌ a [protein]-L-histidine + phosphoenolpyruvate  (intracellular)
   Genes: MetaCyc_GHHI_2506_MONOMER or MetaCyc_GHHI_2535_MONOMER or MetaCyc_GHHI_2961_MONOMER or MetaCyc_GHHI_4174_MONOMER

269. MNXR62005_i, EC 2.7.1.69
   3'-phospho-L-histidine + alpha-lactose ⇌ lactose 6-phosphate + a [protein]-L-histidine  (intracellular)
   Genes: MetaCyc_GHHI_720_MONOMER or MetaCyc_GHHI_1216_MONOMER or MetaCyc_GHHI_1609_MONOMER or MetaCyc_GHHI_1610_MONOMER or MetaCyc_GHHI_1686_MONOMER or MetaCyc_GHHI_1810_MONOMER or MetaCyc_GHHI_1897_MONOMER or MetaCyc_GHHI_2216_MONOMER or MetaCyc_GHHI_2217_MONOMER or MetaCyc_GHHI_2290_MONOMER or MetaCyc_GHHI_2534_MONOMER or MetaCyc_GHHI_2536_MONOMER or MetaCyc_GHHI_2548_MONOMER or MetaCyc_GHHI_2824_MONOMER or MetaCyc_GHHI_2836_MONOMER or MetaCyc_GHHI_3317_MONOMER or MetaCyc_GHHI_3324_MONOMER or MetaCyc_GHHI_3801_MONOMER or MetaCyc_GHHI_3887_MONOMER or MetaCyc_GHHI_3929_MONOMER or MetaCyc_GHHI_4120_MONOMER or MetaCyc_GHHI_4121_MONOMER or MetaCyc_GHHI_4430_MONOMER or MetaCyc_GHHI_4486_MONOMER

270. MNXR61610_i, EC 2.7.1.69
   sucrose + 3'-phospho-L-histidine ⇌ a [protein]-L-histidine + sugar phosphate  (intracellular)
   Genes: MetaCyc_GHHI_720_MONOMER or MetaCyc_GHHI_1216_MONOMER or MetaCyc_GHHI_1609_MONOMER or MetaCyc_GHHI_1610_MONOMER or MetaCyc_GHHI_1686_MONOMER or MetaCyc_GHHI_1810_MONOMER or MetaCyc_GHHI_1897_MONOMER or MetaCyc_GHHI_2216_MONOMER or MetaCyc_GHHI_2217_MONOMER or MetaCyc_GHHI_2290_MONOMER or MetaCyc_GHHI_2534_MONOMER or MetaCyc_GHHI_2536_MONOMER or MetaCyc_GHHI_2548_MONOMER or MetaCyc_GHHI_2824_MONOMER or MetaCyc_GHHI_2836_MONOMER or MetaCyc_GHHI_3317_MONOMER or MetaCyc_GHHI_3324_MONOMER or MetaCyc_GHHI_3801_MONOMER or MetaCyc_GHHI_3887_MONOMER or MetaCyc_GHHI_3929_MONOMER or MetaCyc_GHHI_4120_MONOMER or MetaCyc_GHHI_4121_MONOMER or MetaCyc_GHHI_4430_MONOMER or MetaCyc_GHHI_4486_MONOMER

271. MNXR19579_i, EC 2.7.13.3
   H(+) + a protein N-phospho-L-histidine + ADP ⇌ ATP + a [protein]-L-histidine  (intracellular)
   Genes: MetaCyc_GHHI_614_MONOMER or MetaCyc_GHHI_738_MONOMER or MetaCyc_GHHI_1242_MONOMER or MetaCyc_GHHI_1323_MONOMER or MetaCyc_GHHI_1674_MONOMER or MetaCyc_GHHI_1977_MONOMER or MetaCyc_GHHI_2343_MONOMER or MetaCyc_GHHI_2914_MONOMER or MetaCyc_GHHI_4090_MONOMER or MetaCyc_GHHI_4626_MONOMER